Phenylalanine metabolism - Salmonella enterica subsp. enterica serovar Dublin
KEGG pathway sed00360
Organism: Salmonella enterica subsp. enterica serovar Dublin (Prokaryotes > Bacteria > Enterobacteria > Salmonella)
Projected from a reference pathway through KEGG orthologs, so not all of it need apply to this organism.
Class: Metabolism > Amino acid metabolism

## Reactions
- Phenylpyruvate <=> L-Phenylalanine. L-Phenylalanine + 2-Oxoglutarate <=> Phenylpyruvate + L-Glutamate (R00694, EC 2.6.1.1, 2.6.1.57, 2.6.1.9). Catalysed by aspartate aminotransferase: aspC (SeD_A1063); histidinol-phosphate aminotransferase: hisC (SeD_A2411); aromatic-amino-acid transaminase: tyrB (SeD_A4643).
- D-Phenylalanine => Phenylpyruvate. D-Phenylalanine + H2O + Quinone <=> Phenylpyruvate + Ammonia + Hydroquinone (R01374, EC 1.4.5.1). Catalysed by D-amino-acid dehydrogenase: SeD_A1515.
- Phenylacetaldehyde <=> Phenylacetic acid. Phenylacetaldehyde + NAD+ + H2O <=> Phenylacetic acid + NADH + H+ (R02536, EC 1.2.1.39). Catalysed by phenylacetaldehyde dehydrogenase: SeD_A3474.
- L-Phenylalanine => N-Acetyl-L-phenylalanine. Acetyl-CoA + L-Phenylalanine <=> CoA + N-Acetyl-L-phenylalanine (R00693, EC 2.3.1.53). Catalysed by L-phenylalanine/L-methionine N-acetyltransferase: SeD_A3916.
- L-Phenylalanine => 2-Phenylacetamide. L-Phenylalanine + Oxygen <=> 2-Phenylacetamide + CO2 (R00698, EC 1.11.1.21). Catalysed by catalase-peroxidase: katG (SeD_A4512).
